One subsystem of blankName (saracardoso/Metabolic_Models), a genome-scale metabolic model of Homo sapiens: 62 reactions and 8 genes.

1. MAR00154, EC 3.1.2.2
   H2O + propanoyl-CoA => CoA + H+ + propanoate  (cytosol)
   Genes: ACOT7 or ACOT2 or ACOT9 or BAAT or ACOT4 or ACOT1 or ACOT6
   Evidence: PMID 11013297, 11013297
   Rhea 40104, 40103

2. MAR00189, EC 3.1.2.2
   H2O + lauroyl-CoA => CoA + H+ + lauric acid  (cytosol)
   Genes: ACOT7 or ACOT2 or BAAT or ACOT4 or ACOT1 or ACOT6 Closed in the default model.

3. MAR00193, EC 3.1.2.2
   H2O + tridecanoyl-CoA => CoA + H+ + tridecylic acid  (cytosol)
   Genes: ACOT7 or ACOT2 or BAAT or ACOT4 or ACOT1 or ACOT6 Closed in the default model.

4. MAR00197, EC 3.1.2.2
   H2O + myristoyl-CoA => CoA + H+ + myristic acid  (cytosol)
   Genes: ACOT7 or ACOT2 or BAAT or ACOT4 or ACOT1 or ACOT6 Closed in the default model.

5. MAR00201, EC 3.1.2.2
   (9E)-tetradecenoyl-CoA + H2O => (9E)-tetradecenoic acid + CoA + H+  (cytosol)
   Genes: ACOT7 or ACOT2 or BAAT or ACOT4 or ACOT1 or ACOT6 Closed in the default model.

6. MAR00206, EC 3.1.2.2
   (7Z)-tetradecenoyl-CoA + H2O => (7Z)-tetradecenoic acid + CoA + H+  (cytosol)
   Genes: ACOT7 or ACOT2 or BAAT or ACOT4 or ACOT1 or ACOT6 Closed in the default model.

7. MAR00210, EC 3.1.2.2
   5-tetradecenoyl-CoA + H2O => CoA + H+ + physeteric acid  (cytosol)
   Genes: ACOT7 or ACOT2 or BAAT or ACOT4 or ACOT1 or ACOT6 Closed in the default model.

8. MAR00214, EC 3.1.2.2
   H2O + pentadecanoyl-CoA => CoA + H+ + pentadecylic acid  (cytosol)
   Genes: ACOT7 or ACOT2 or BAAT or ACOT4 or ACOT1 or ACOT6 Closed in the default model.

9. MAR00223, EC 3.1.2.2
   H2O + palmitoyl-CoA => CoA + H+ + palmitate  (cytosol)
   Genes: ACOT7 or ACOT2 or BAAT or ACOT4 or ACOT1 or ACOT6
   KEGG R01274 Closed in the default model.

10. MAR00230, EC 3.1.2.2
   H2O + palmitoleoyl-CoA => CoA + H+ + palmitolate  (cytosol)
   Genes: ACOT7 or ACOT2 or BAAT or ACOT4 or ACOT1 or ACOT6 Closed in the default model.

11. MAR00234, EC 3.1.2.2
   7-hexadecenoyl-CoA + H2O => 7-palmitoleic acid + CoA + H+  (cytosol)
   Genes: ACOT7 or ACOT2 or BAAT or ACOT4 or ACOT1 or ACOT6 Closed in the default model.

12. MAR00238, EC 3.1.2.2
   H2O + heptadecanoyl-CoA => CoA + H+ + margaric acid  (cytosol)
   Genes: ACOT7 or ACOT2 or BAAT or ACOT4 or ACOT1 or ACOT6 Closed in the default model.

13. MAR00242, EC 3.1.2.2
   (10Z)-heptadecenoyl-CoA + H2O => (10Z)-heptadecenoic acid + CoA + H+  (cytosol)
   Genes: ACOT7 or ACOT2 or BAAT or ACOT4 or ACOT1 or ACOT6 Closed in the default model.

14. MAR00246, EC 3.1.2.2
   9-heptadecenoyl-CoA + H2O => 9-heptadecylenic acid + CoA + H+  (cytosol)
   Genes: ACOT7 or ACOT2 or BAAT or ACOT4 or ACOT1 or ACOT6 Closed in the default model.

15. MAR00250, EC 3.1.2.2
   H2O + stearoyl-CoA => CoA + H+ + stearate  (cytosol)
   Genes: ACOT7 or ACOT2 or BAAT or ACOT4 or ACOT1 or ACOT6
   Evidence: PMID 10092594, 9153233, 16103133, 16940157, 16103133, 16940157, 10578051, 16103133, 16940157, 16103133, 16940157, 16103133, 16940157, 16940157
   KEGG R08174; MetaNetX MNXR99133 Closed in the default model.

16. MAR00256, EC 3.1.2.2
   (13Z)-octadecenoyl-CoA + H2O => (13Z)-octadecenoic acid + CoA + H+  (cytosol)
   Genes: ACOT7 or ACOT2 or BAAT or ACOT4 or ACOT1 or ACOT6 Closed in the default model.

17. MAR00260, EC 3.1.2.2
   cis-vaccenoyl-CoA + H2O => cis-vaccenic acid + CoA + H+  (cytosol)
   Genes: ACOT7 or ACOT2 or BAAT or ACOT4 or ACOT1 or ACOT6 Closed in the default model.

18. MAR00264, EC 3.1.2.2
   H2O + oleoyl-CoA => CoA + H+ + oleate  (cytosol)
   Genes: ACOT7 or ACOT2 or BAAT or ACOT4 or ACOT1 or ACOT6
   MetaNetX MNXR99134 Closed in the default model.

19. MAR00268, EC 3.1.2.2
   (9E)-octadecenoyl-CoA + H2O => CoA + elaidate + H+  (cytosol)
   Genes: ACOT7 or ACOT2 or BAAT or ACOT4 or ACOT1 or ACOT6 Closed in the default model.

20. MAR00272, EC 3.1.2.2
   (7Z)-octadecenoyl-CoA + H2O => (7Z)-octadecenoic acid + CoA + H+  (cytosol)
   Genes: ACOT7 or ACOT2 or BAAT or ACOT4 or ACOT1 or ACOT6 Closed in the default model.

21. MAR00276, EC 3.1.2.2
   (6Z,9Z)-octadecadienoyl-CoA + H2O => (6Z,9Z)-octadecadienoic acid + CoA + H+  (cytosol)
   Genes: ACOT7 or ACOT2 or BAAT or ACOT4 or ACOT1 or ACOT6 Closed in the default model.

22. MAR00280, EC 3.1.2.2
   H2O + nonadecanoyl-CoA => CoA + H+ + nonadecylic acid  (cytosol)
   Genes: ACOT7 or ACOT2 or BAAT or ACOT4 or ACOT1 or ACOT6 Closed in the default model.

23. MAR00284, EC 3.1.2.2
   eicosanoyl-CoA + H2O => CoA + eicosanoate + H+  (cytosol)
   Genes: ACOT7 or ACOT2 or BAAT or ACOT4 or ACOT1 or ACOT6
   Evidence: PMID 10092594, 9153233, 16103133, 16940157, 16103133, 16940157, 10578051, 16103133, 16940157, 16103133, 16940157, 16103133, 16940157, 16940157
   Rhea 40148, 40147; KEGG R08175; MetaNetX MNXR103462 Closed in the default model.

24. MAR00290, EC 3.1.2.2
   (13Z)-eicosenoyl-CoA + H2O => (13Z)-eicosenoic acid + CoA + H+  (cytosol)
   Genes: ACOT7 or ACOT2 or BAAT or ACOT4 or ACOT1 or ACOT6 Closed in the default model.

25. MAR00294, EC 3.1.2.2
   (11Z)-eicosenoyl-CoA + H2O => cis-gondoic acid + CoA + H+  (cytosol)
   Genes: ACOT7 or ACOT2 or BAAT or ACOT4 or ACOT1 or ACOT6
   KEGG R08186; MetaNetX MNXR103844 Closed in the default model.

26. MAR00298, EC 3.1.2.2
   9-eicosenoyl-CoA + H2O => 9-eicosenoic acid + CoA + H+  (cytosol)
   Genes: ACOT7 or ACOT2 or BAAT or ACOT4 or ACOT1 or ACOT6 Closed in the default model.

27. MAR00302, EC 3.1.2.2
   (8Z,11Z)-eicosadienoyl-CoA + H2O => 8,11-eicosadienoic acid + CoA + H+  (cytosol)
   Genes: ACOT7 or ACOT2 or BAAT or ACOT4 or ACOT1 or ACOT6 Closed in the default model.

28. MAR00306, EC 3.1.2.2
   (5Z,8Z,11Z)-eicosatrienoyl-CoA + H2O => CoA + H+ + mead acid  (cytosol)
   Genes: ACOT7 or ACOT2 or BAAT or ACOT4 or ACOT1 or ACOT6 Closed in the default model.

29. MAR00310, EC 3.1.2.2
   H2O + heneicosanoyl-CoA => CoA + H+ + henicosanoic acid  (cytosol)
   Genes: ACOT7 or ACOT2 or BAAT or ACOT4 or ACOT1 or ACOT6 Closed in the default model.

30. MAR00314, EC 3.1.2.2
   docosanoyl-CoA + H2O => behenic acid + CoA + H+  (cytosol)
   Genes: ACOT7 or ACOT2 or BAAT or ACOT4 or ACOT1 or ACOT6
   Evidence: PMID 10092594, 9153233, 16103133, 16940157, 16103133, 16940157, 10578051, 16103133, 16940157, 16103133, 16940157, 16103133, 16940157, 16940157
   KEGG R08184; MetaNetX MNXR103463 Closed in the default model.

31. MAR00320, EC 3.1.2.2
   (13Z)-docosenoyl-CoA + H2O => cis-erucic acid + CoA + H+  (cytosol)
   Genes: ACOT7 or ACOT2 or BAAT or ACOT4 or ACOT1 or ACOT6
   KEGG R08187; MetaNetX MNXR103845 Closed in the default model.

32. MAR00324, EC 3.1.2.2
   (11Z)-docosenoyl-CoA + H2O => cis-cetoleic acid + CoA + H+  (cytosol)
   Genes: ACOT7 or ACOT2 or BAAT or ACOT4 or ACOT1 or ACOT6 Closed in the default model.

33. MAR00328, EC 3.1.2.2
   H2O + tricosanoyl-CoA => CoA + H+ + tricosanoic acid  (cytosol)
   Genes: ACOT7 or ACOT2 or BAAT or ACOT4 or ACOT1 or ACOT6 Closed in the default model.

34. MAR00332, EC 3.1.2.2
   H2O + tetracosanoyl-CoA => CoA + H+ + lignocerate  (cytosol)
   Genes: ACOT7 or ACOT2 or BAAT or ACOT4 or ACOT1 or ACOT6
   Evidence: PMID 10092594, 9153233, 16103133, 16940157, 16103133, 16940157, 10578051, 16103133, 16940157, 16103133, 16940157, 16103133, 16940157, 16940157
   KEGG R08185; MetaNetX MNXR103464, MNXR111757 Closed in the default model.

35. MAR00338, EC 3.1.2.2
   (15Z)-tetracosenoyl-CoA + H2O => CoA + H+ + nervonic acid  (cytosol)
   Genes: ACOT7 or ACOT2 or BAAT or ACOT4 or ACOT1 or ACOT6
   KEGG R08188; MetaNetX MNXR103843 Closed in the default model.

36. MAR00342, EC 3.1.2.2
   H2O + hexacosanoyl-CoA => cerotic acid + CoA + H+  (cytosol)
   Genes: ACOT7 or ACOT2 or BAAT or ACOT4 or ACOT1 or ACOT6 Closed in the default model.

37. MAR00346, EC 3.1.2.2
   H2O + hexacosenoyl-CoA => CoA + H+ + ximenic acid  (cytosol)
   Genes: ACOT7 or ACOT2 or BAAT or ACOT4 or ACOT1 or ACOT6 Closed in the default model.

38. MAR00350, EC 3.1.2.2
   H2O + linolenoyl-CoA => CoA + H+ + linolenate  (cytosol)
   Genes: ACOT7 or ACOT2 or BAAT or ACOT4 or ACOT1 or ACOT6
   KEGG R08178 Closed in the default model.

39. MAR00354, EC 3.1.2.2
   (6Z,9Z,12Z,15Z)-octadecatetraenoyl-CoA + H2O => CoA + H+ + stearidonic acid  (cytosol)
   Genes: ACOT7 or ACOT2 or BAAT or ACOT4 or ACOT1 or ACOT6 Closed in the default model.

40. MAR00358, EC 3.1.2.2
   (8Z,11Z,14Z,17Z)-eicosatetraenoyl-CoA + H2O => CoA + H+ + omega-3-arachidonic acid  (cytosol)
   Genes: ACOT7 or ACOT2 or BAAT or ACOT4 or ACOT1 or ACOT6 Closed in the default model.

41. MAR00362, EC 3.1.2.2
   (5Z,8Z,11Z,14Z,17Z)-eicosapentaenoyl-CoA + H2O => CoA + EPA + H+  (cytosol)
   Genes: ACOT7 or ACOT2 or BAAT or ACOT4 or ACOT1 or ACOT6
   KEGG R08179 Closed in the default model.

42. MAR00366, EC 3.1.2.2
   (7Z,10Z,13Z,16Z,19Z)-docosapentaenoyl-CoA + H2O => CoA + DPA + H+  (cytosol)
   Genes: ACOT7 or ACOT2 or BAAT or ACOT4 or ACOT1 or ACOT6
   KEGG R08189 Closed in the default model.

43. MAR00370, EC 3.1.2.2
   (9Z,12Z,15Z,18Z,21Z)-tetracosapentaenoyl-CoA + H2O => (9Z,12Z,15Z,18Z,21Z)-TPA + CoA + H+  (cytosol)
   Genes: ACOT7 or ACOT2 or BAAT or ACOT4 or ACOT1 or ACOT6 Closed in the default model.

44. MAR00374, EC 3.1.2.2
   (6Z,9Z,12Z,15Z,18Z,21Z)-tetracosahexaenoyl-CoA + H2O => (6Z,9Z,12Z,15Z,18Z,21Z)-THA + CoA + H+  (cytosol)
   Genes: ACOT7 or ACOT2 or BAAT or ACOT4 or ACOT1 or ACOT6 Closed in the default model.

45. MAR00378, EC 3.1.2.2
   (4Z,7Z,10Z,13Z,16Z,19Z)-docosahexaenoyl-CoA + H2O => CoA + DHA + H+  (cytosol)
   Genes: ACOT7 or ACOT2 or BAAT or ACOT4 or ACOT1 or ACOT6
   KEGG R08180 Closed in the default model.

46. MAR00382, EC 3.1.2.2
   (11Z,14Z,17Z)-eicosatrienoyl-CoA + H2O => (11Z,14Z,17Z)-eicosatrienoic acid + CoA + H+  (cytosol)
   Genes: ACOT7 or ACOT2 or BAAT or ACOT4 or ACOT1 or ACOT6
   KEGG R08192 Closed in the default model.

47. MAR00386, EC 3.1.2.2
   13,16,19-docosatrienoyl-CoA + H2O => 13,16,19-docosatrienoic acid + CoA + H+  (cytosol)
   Genes: ACOT7 or ACOT2 or BAAT or ACOT4 or ACOT1 or ACOT6 Closed in the default model.

48. MAR00390, EC 3.1.2.2
   10,13,16,19-docosatetraenoyl-CoA + H2O => 10,13,16,19-docosatetraenoic acid + CoA + H+  (cytosol)
   Genes: ACOT7 or ACOT2 or BAAT or ACOT4 or ACOT1 or ACOT6 Closed in the default model.

49. MAR00394, EC 3.1.2.2
   12,15,18,21-tetracosatetraenoyl-CoA + H2O => 12,15,18,21-tetracosatetraenoic acid + CoA + H+  (cytosol)
   Genes: ACOT7 or ACOT2 or BAAT or ACOT4 or ACOT1 or ACOT6 Closed in the default model.

50. MAR00398, EC 3.1.2.2
   H2O + linoleoyl-CoA => CoA + H+ + linoleate  (cytosol)
   Genes: ACOT7 or ACOT2 or BAAT or ACOT4 or ACOT1 or ACOT6
   KEGG R08177 Closed in the default model.

51. MAR00402, EC 3.1.2.2
   gamma-linolenoyl-CoA + H2O => CoA + gamma-linolenate + H+  (cytosol)
   Genes: ACOT7 or ACOT2 or BAAT or ACOT4 or ACOT1 or ACOT6
   KEGG R08181 Closed in the default model.

52. MAR00406, EC 3.1.2.2
   dihomo-gamma-linolenoyl-CoA + H2O => CoA + dihomo-gamma-linolenate + H+  (cytosol)
   Genes: ACOT7 or ACOT2 or BAAT or ACOT4 or ACOT1 or ACOT6
   KEGG R08182 Closed in the default model.

53. MAR00410, EC 3.1.2.2
   arachidonyl-CoA + H2O => arachidonate + CoA + H+  (cytosol)
   Genes: ACOT7 or ACOT2 or BAAT or ACOT4 or ACOT1 or ACOT6
   KEGG R08183 Closed in the default model.

54. MAR00414, EC 3.1.2.2
   (7Z,10Z,13Z,16Z)-docosatetraenoyl-CoA + H2O => adrenic acid + CoA + H+  (cytosol)
   Genes: ACOT7 or ACOT2 or BAAT or ACOT4 or ACOT1 or ACOT6
   KEGG R08191 Closed in the default model.

55. MAR00418, EC 3.1.2.2
   (9Z,12Z,15Z,18Z)-tetracosatetraenoyl-CoA + H2O => (9Z,12Z,15Z,18Z)-TTA + CoA + H+  (cytosol)
   Genes: ACOT7 or ACOT2 or BAAT or ACOT4 or ACOT1 or ACOT6 Closed in the default model.

56. MAR00422, EC 3.1.2.2
   (6Z,9Z,12Z,15Z,18Z)-tetracosapentaenoyl-CoA + H2O => (6Z,9Z,12Z,15Z,18Z)-TPA + CoA + H+  (cytosol)
   Genes: ACOT7 or ACOT2 or BAAT or ACOT4 or ACOT1 or ACOT6 Closed in the default model.

57. MAR00426, EC 3.1.2.2
   (4Z,7Z,10Z,13Z,16Z)-docosapentaenoyl-CoA + H2O => (4Z,7Z,10Z,13Z,16Z)-DPA + CoA + H+  (cytosol)
   Genes: ACOT7 or ACOT2 or BAAT or ACOT4 or ACOT1 or ACOT6 Closed in the default model.

58. MAR00430, EC 3.1.2.2
   (11Z,14Z)-eicosadienoyl-CoA + H2O => (11Z,14Z)-eicosadienoic acid + CoA + H+  (cytosol)
   Genes: ACOT7 or ACOT2 or BAAT or ACOT4 or ACOT1 or ACOT6
   KEGG R08190 Closed in the default model.

59. MAR00434, EC 3.1.2.2
   (13Z,16Z)-docosadienoyl-CoA + H2O => (13Z,16Z)-docosadienoic acid + CoA + H+  (cytosol)
   Genes: ACOT7 or ACOT2 or BAAT or ACOT4 or ACOT1 or ACOT6
   KEGG R08273 Closed in the default model.

60. MAR00438, EC 3.1.2.2
   10,13,16-docosatrienoyl-CoA + H2O => 10,13,16-docosatriynoic acid + CoA + H+  (cytosol)
   Genes: ACOT7 or ACOT2 or BAAT or ACOT4 or ACOT1 or ACOT6 Closed in the default model.

61. MAR03475, EC 3.1.2.27
   acetyl-CoA + H2O => acetate + CoA + H+  (peroxisome)
   Genes: ACOT8
   Evidence: PMID 10092594, 16756494
   Rhea 20290, 20289; KEGG R00227; MetaNetX MNXR95363

62. MAR03477
   formyl-CoA + H2O => CoA + formate + H+  (cytosol)
   Evidence: PMID 9166898
   Rhea 19742, 19741; KEGG R00521; MetaNetX MNXR99473

Subsystem: Acyl-CoA hydrolysis